Path2Models BMID000000141181: genome-scale metabolic model of Corynebacterium diphtheriae (strain ATCC 700971 / NCTC 13129 / Biotype gravis)
Generated automatically from KEGG and MetaCyc with the SuBliMinaL Toolbox for the Path2Models project (PMID 24180668). The file also holds 832 placeholder transport steps without genes, one for each metabolite, which are not listed.

The model has 795 reactions, 1607 metabolites and 449 genes. Metabolites by compartment: intracellular 788, extracellular 786, biomass 33.
The model assigns no subsystems; reactions are grouped by the KEGG pathway of their KEGG reaction, so a group may be only a fragment of its pathway. Arrows are two-way because the pipeline did not curate directions.

Subsystems (reactions, genes):
- Purine metabolism: 74, 53
- Porphyrin and chlorophyll metabolism: 45, 31
- Fatty acid biosynthesis: 44, 6
- Pyrimidine metabolism: 38, 38
- Glycolysis / Gluconeogenesis: 37, 32
- Pyruvate metabolism: 32, 29
- Phenylalanine, tyrosine and tryptophan biosynthesis: 29, 22
- Amino sugar and nucleotide sugar metabolism: 27, 24
- Alanine, aspartate and glutamate metabolism: 26, 20
- Arginine and proline metabolism: 25, 15
- Glycine, serine and threonine metabolism: 24, 26
- Valine, leucine and isoleucine biosynthesis: 24, 11
- Citrate cycle (TCA cycle): 23, 20
- Carbon fixation pathways in prokaryotes: 23, 33
- One carbon pool by folate: 23, 13
- Cysteine and methionine metabolism: 23, 20
- Aminoacyl-tRNA biosynthesis: 22, 25
- Methane metabolism: 21, 24
- Pentose phosphate pathway: 20, 17
- Folate biosynthesis: 20, 12
- Reactions with no subsystem: 19, 25
- Starch and sucrose metabolism: 18, 17
- Pantothenate and CoA biosynthesis: 18, 15
- Carbon fixation in photosynthetic organisms: 17, 14
- Nitrogen metabolism: 17, 11
- Terpenoid backbone biosynthesis: 17, 12
- Nicotinate and nicotinamide metabolism: 17, 10
- Valine, leucine and isoleucine degradation: 16, 12
- Galactose metabolism: 15, 11
- Lysine biosynthesis: 14, 14
- Peptidoglycan biosynthesis: 14, 10
- Ubiquinone and other terpenoid-quinone biosynthesis: 12, 10
- Histidine metabolism: 12, 15
- Fructose and mannose metabolism: 11, 9
- Glyoxylate and dicarboxylate metabolism: 11, 12
- Riboflavin metabolism: 11, 6
- Fatty acid degradation: 10, 6
- Butanoate metabolism: 10, 13
- Glycerophospholipid metabolism: 10, 8
- Thiamine metabolism: 9, 8
- Vitamin B6 metabolism: 9, 5
- Biotin metabolism: 9, 9
- Tyrosine metabolism: 8, 9
- Glycerolipid metabolism: 8, 7
- Streptomycin biosynthesis: 8, 8
- Glutathione metabolism: 7, 7
- Biosynthesis of unsaturated fatty acids: 7, 5
- Fatty acid elongation: 7, 5
- Propanoate metabolism: 7, 10
- Selenocompound metabolism: 7, 6
- Tryptophan metabolism: 6, 4
- D-Glutamine and D-glutamate metabolism: 6, 6
- Phenylalanine metabolism: 6, 5
- Inositol phosphate metabolism: 5, 4
- Pentose and glucuronate interconversions: 5, 5
- Lysine degradation: 5, 5
- C5-Branched dibasic acid metabolism: 5, 6
- Chloroalkane and chloroalkene degradation: 5, 2
- Ascorbate and aldarate metabolism: 4, 3
- Sulfur metabolism: 4, 3
- beta-Alanine metabolism: 4, 4
- Taurine and hypotaurine metabolism: 4, 4
- Polyketide sugar unit biosynthesis: 4, 3
- Lipoic acid metabolism: 4, 2
- Limonene and pinene degradation: 4, 3
- Aminobenzoate degradation: 3, 3
- Cyanoamino acid metabolism: 3, 3
- Glucosinolate biosynthesis: 3, 2
- Butirosin and neomycin biosynthesis: 3, 2
- Polycyclic aromatic hydrocarbon degradation: 3, 2
- Naphthalene degradation: 3, 2
- Benzoate degradation: 2, 2
- Geraniol degradation: 2, 2
- Novobiocin biosynthesis: 2, 4
- Isoquinoline alkaloid biosynthesis: 2, 3
- Tropane, piperidine and pyridine alkaloid biosynthesis: 2, 3
- Phosphonate and phosphinate metabolism: 2, 2
- D-Alanine metabolism: 2, 2
- Arachidonic acid metabolism: 2, 1
- Retinol metabolism: 2, 1
- Biosynthesis of siderophore group nonribosomal peptides: 1, 1
- Caprolactam degradation: 1, 1
- Benzoxazinoid biosynthesis: 1, 1
- Biosynthesis of vancomycin group antibiotics: 1, 1
- Tetracycline biosynthesis: 1, 2
- Aflatoxin biosynthesis: 1, 2
- Biosynthesis of type II polyketide products: 1, 1
- Linoleic acid metabolism: 1, 1
- Zeatin biosynthesis: 1, 1
- Lipopolysaccharide biosynthesis: 1, 1
- N-Glycan biosynthesis: 1, 1
- Biosynthesis of ansamycins: 1, 1
- Ethylbenzene degradation: 1, 1
- Nitrotoluene degradation: 1, 2

Biomass reaction BIOMASS_REACTION: glycine + L-tyrosine zwitterion + L-aspartate(1-) + L-lysinium(1+) + L-threonine zwitterion + L-isoleucine zwitterion + L-leucine zwitterion + L-valine zwitterion + L-argininium(1+) + L-asparagine zwitterion + glutamate(1-) + L-glutamine zwitterion + L-proline + L-histidine zwitterion + L-alanine zwitterion + L-serine + L-cysteine zwitterion + L-methionine zwitterion + L-phenylalanine + L-tryptophan zwitterion + AMP + GMP(3-) + CMP + UMP(2-) + dAMP + dGMP(2-) + dCMP(2-) + dTMP + glycogen + ATP => ADP + phosphate + biomass